Benzoxazinoid biosynthesis in Clostridium perfringens (strain SM101 / Type A)
Subsystem of Path2Models BMID000000141369, a genome-scale metabolic model of Clostridium perfringens (strain SM101 / Type A). It holds 1 reaction.
The model assigns no subsystems; reactions are grouped by the KEGG pathway of their KEGG reaction, so a group may be only a fragment of its pathway. Arrows are two-way because the pipeline did not curate directions.

1. (1S,2R)-1-C-(indol-3-yl)glycerol 3-phosphate D-glyceraldehyde-3-phosphate-lyase, EC 4.1.2.8, 4.2.1.20
   indole + D-glyceraldehyde 3-phosphate <-> (1S,2R)-1-C-(indol-3-yl)glycerol 3-phosphate(2-)  (intracellular)